Sulfur relay system - Clostridium felsineum DSM 7320
KEGG pathway crw04122
Organism: Clostridium felsineum DSM 7320 (Prokaryotes > Bacteria > Clostridia > Clostridium)
The steps and any description are KEGG's general ones. This genome's genes are matched to them by orthology.
Class: Genetic Information Processing > Folding, sorting and degradation

[Interactions and regulation (reference wiring, genes placed by orthology)]
* iscS_1/iscS_2 activates thiI.
* thiI binds CROST_037830 [thiF].
* CROST_037840 [thiS] activates CROST_037830 [thiF].

[Genes]
* iscS_1 (CROST_009760): Cysteine desulfurase IscS [K04487; EC 2.8.1.7]
* iscS_2 (CROST_019960): Cysteine desulfurase IscS [K04487; EC 2.8.1.7]
* mnmA (CROST_019970): tRNA-specific 2-thiouridylase MnmA [K00566; EC 2.8.1.13]
* moaA_1 (CROST_001130): GTP 3',8-cyclase [K03639; EC 4.1.99.22]
* moaC (CROST_001140): Cyclic pyranopterin monophosphate synthase [K03637; EC 4.6.1.17]
* mog (CROST_001030): Molybdopterin adenylyltransferase [K03831; EC 2.7.7.75]
* thiI (CROST_009770): putative tRNA sulfurtransferase [K03151; EC 2.8.1.4]
* CROST_037840: hypothetical protein [K03154]
* CROST_037830: hypothetical protein [K03148; EC 2.7.7.73]
